Nucleotide salvage pathway in Bacillus cereus VD146
Subsystem of AGORA2 Bacillus cereus VD146, a genome-scale metabolic model of Bacillus cereus VD146, version 2.01. It holds 4 reactions and 7 genes.

reaction | equation | compartment | EC | gene rule | PMID
ADPT: Adenine Phosphoribosyltransferase | Adenine + 5-Phospho-alpha-D-ribose 1-diphosphate => AMP + Diphosphate | cytosol | 2.4.2.7, 2.4.2.8 | IK1_RS21345 or WP_002015305.1 | -
GUAPRT: Guanine Phosphoribosyltransferase | Guanine + 5-Phospho-alpha-D-ribose 1-diphosphate => GMP + Diphosphate | cytosol | 2.4.2.22, 2.4.2.7, 2.4.2.8 | IK1_RS00200 or IK1_RS23310 | -
HXPRT: Hypoxanthine Phosphoribosyltransferase (Hypoxanthine) | Hypoxanthine + 5-Phospho-alpha-D-ribose 1-diphosphate => IMP + Diphosphate | cytosol | 2.4.2.8 | IK1_RS00200 or IK1_RS23310 | -
UPPRT: uracil phosphoribosyltransferase | 5-Phospho-alpha-D-ribose 1-diphosphate + uracil => Diphosphate + UMP | cytosol | 2.4.2.9 | IK1_RS18770 and (IK1_RS25615 or WP_002034907.1 or IK1_RS18770) | -